De Novo Triacylglycerol Biosynthesis TG(i-20:0/15:0/a-17:0) (SMP0103767, PW104807)

Organism: Mus musculus
Category: Metabolic

Description
A triglyceride (TG, triacylglycerol, TAG, or triacylglyceride) is an ester derived from glycerol and three fatty acids. Triglycerides are the main constituents of body fat in humans and other animals, as well as vegetable fat. They are also present in the blood to enable the bidirectional transference of adipose fat and blood glucose from the liver, and are a major component of human skin oils (Wikipedia). De novo biosynthesis of triglycerides is also known as the phosphatidic acid pathway, and it is mainly associated with the liver and adipose tissue. All membrane-localized enzymes are coloured dark green in the image. First, dihydroxyacetone phosphate (or glycerone phosphate) from glycolysis is used by the cytosolic enzyme glycerol-3-phosphate dehydrogenase [NAD(+)] to synthesize sn-glycerol 3-phosphate. Second, the mitochondrial outer membrane enzyme glycerol-3-phosphate acyltransferase esterifies an acyl-group to the sn-1 position of sn-glycerol 3-phosphate to form 1-acyl-sn-glycerol 3-phosphate (lysophosphatidic acid or LPA). The next three steps are localized to the endoplasmic reticulum membrane. The enzyme 1-acyl-sn-glycerol-3-phosphate acyltransferase converts LPA into phosphatidic acid (1,2-diacyl-sn-glycerol 3-phosphate) by esterifying an acyl-group to the sn-2 position of the glycerol backbone. Next, magnesium-dependent phosphatidate phosphatase catalyzes the conversion of phosphatidic acid into diacylglycerol. Last, the enzyme diacylglycerol O-acyltransferase synthesizes triacylglycerol from diacylglycerol and a fatty acyl-CoA.

Proteins
Diacylglycerol O-acyltransferase 1 (Dgat1, Q9Z2A7); Glycerol-3-phosphate acyltransferase 1, mitochondrial (Gpam, Q61586); Phosphatidate phosphatase LPIN1 (Lpin1, Q91ZP3); 1-acyl-sn-glycerol-3-phosphate acyltransferase beta (Agpat2, Q8K3K7); Glycerol-3-phosphate dehydrogenase [NAD(+)], cytoplasmic (Gpd1, P13707)

Metabolites
Anteisoheptadecanoyl-CoA; Coenzyme A; DG(i-20:0/15:0/0:0); Dihydroxyacetone phosphate; Glycerol 3-phosphate; Hydrogen Ion; Isoeicosanoyl-CoA; LPA(i-20:0/0:0); NAD; NADH; PA(i-20:0/15:0); Pentadecanoyl-CoA; Phosphate; TG(i-20:0/15:0/a-17:0); Water

Reactions
1. NADH + Dihydroxyacetone phosphate + Hydrogen Ion => NAD + Glycerol 3-phosphate; enzyme: Glycerol-3-phosphate dehydrogenase [NAD(+)], cytoplasmic (Gpd1)
2. Isoeicosanoyl-CoA + Glycerol 3-phosphate => Coenzyme A + LPA(i-20:0/0:0); enzyme: Glycerol-3-phosphate acyltransferase 1, mitochondrial (Gpam)
3. Transport: LPA(i-20:0/0:0) [Mitochondrial Outer Membrane] => LPA(i-20:0/0:0) [Endoplasmic Reticulum Membrane]
4. LPA(i-20:0/0:0) + Pentadecanoyl-CoA => Coenzyme A + PA(i-20:0/15:0); enzyme: 1-acyl-sn-glycerol-3-phosphate acyltransferase beta (Agpat2)
5. Water + PA(i-20:0/15:0) => DG(i-20:0/15:0/0:0) + Phosphate; enzyme: Phosphatidate phosphatase LPIN1 (Lpin1)
6. Anteisoheptadecanoyl-CoA + DG(i-20:0/15:0/0:0) => Coenzyme A + TG(i-20:0/15:0/a-17:0); enzyme: Diacylglycerol O-acyltransferase 1 (Dgat1)

Linked pathways
Glycolysis via Dihydroxyacetone phosphate